One subsystem of Gut microbiome atlas model msp_0010, a genome-scale metabolic model of Bacteroides fragilis 1 (metagenomic species pangenome msp_0010): 3 reactions.
The model file names no subsystems; reactions are grouped by the subsystem or pathway that their identifiers have in BiGG, VMH, KEGG or MetaCyc, so a group may be only a fragment of its pathway.

1. cyclohexanol:NAD+ oxidoreductase, EC 1.1.1.90, 1.1.1.245
   NADH + H+ + Cyclohexanone → NAD + Hexalin  (cytosol)

2. 6-Hydroxyhexanoate:NADP+ oxidoreductase, EC 1.1.1.2
   NADPH + H+ + 6-Oxohexanoate → NADP + 6-Hydroxyhexanoate  (cytosol)

3. dicarboxylate acyl-coa dehydrogenase (c6:0), EC 1.3.99.-
   FADH2 + 5-Carboxy-2-pentenoyl-CoA → FAD + Adipyl-CoA  (cytosol)

Subsystem: Caprolactam degradation